L-leucine biosynthesis in an organism or community that the file does not name
Subsystem of akk_GCF_000020225.1 (Zhangjyfree/fast-mic-manuscript), a genome-scale metabolic model of an organism or community that the file does not name. It holds 11 reactions and 4 genes.

1. (2R,3S)-3-methylmalate:NAD+ oxidoreductase, EC 1.1.1.85
   NAD + D-erythro-3-Methylmalate → CO2 + NADH + 2-Oxobutyrate  (cytosol)
   Genes: NC_010655_1_790

2. L-Leucine:2-oxoglutarate aminotransferase, EC 2.6.1.42
   2-Oxoglutarate + L-Leucine ⇌ L-Glutamate + 4MOP  (cytosol)

3. L-Valine:2-oxoglutarate aminotransferase, EC 2.6.1.42
   2-Oxoglutarate + L-Valine ⇌ L-Glutamate + 3-Methyl-2-oxobutanoate  (cytosol)

4. L-Isoleucine:2-oxoglutarate aminotransferase, EC 2.6.1.42
   2-Oxoglutarate + L-Isoleucine ⇌ L-Glutamate + 3MOP  (cytosol)

5. acetyl-CoA:3-methyl-2-oxobutanoate C-acetyltransferase (thioester-hydrolysing, carboxymethyl-forming), EC 2.3.3.13
   H2O + Acetyl-CoA + 3-Methyl-2-oxobutanoate → H+ + CoA + 2-Isopropylmalate  (cytosol)
   Genes: NC_010655_1_68

6. 2-Isopropylmalate hydro-lyase, EC 4.2.1.33
   2-Isopropylmalate ⇌ H2O + 2-Isopropylmaleate  (cytosol)
   Genes: NC_010655_1_671 and NC_010655_1_672

7. 3-Isopropylmalate hydro-lyase, EC 4.2.1.33
   3-Isopropylmalate ⇌ H2O + 2-Isopropylmaleate  (cytosol)
   Genes: NC_010655_1_671 and NC_010655_1_672

8. 3-isopropylmalate dehydratase, EC 4.2.1.33
   2-Isopropylmalate ⇌ 3-Isopropylmalate  (cytosol)
   Genes: NC_010655_1_671 and NC_010655_1_672

9. 3-Isopropylmalate:NAD+ oxidoreductase, EC 1.1.1.85
   NAD + 3-Isopropylmalate ⇌ H+ + NADH + 2-isopropyl-3-oxosuccinate  (cytosol)
   Genes: NC_010655_1_790

10. 2-Oxo-4-methyl-3-carboxypentanoate decarboxylation, EC 1.1.1.85
   H+ + 2-isopropyl-3-oxosuccinate → CO2 + 4MOP  (cytosol)

11. 3-isopropylmalate dehydrogenase, EC 1.1.1.85
   NAD + 3-Isopropylmalate → CO2 + NADH + 4MOP  (cytosol)
   Genes: NC_010655_1_790